Arabidopsis_lyrata_SEED_model (dengxiao01/model_contorl): ophiobolin F biosynthesis
Organism: Arabidopsis lyrata
3 reactions and 4 genes.
The model file names no subsystems; reactions are grouped by the subsystem or pathway that their identifiers have in BiGG, VMH, KEGG or MetaCyc, so a group may be only a fragment of its pathway.

- Isopentenyldiphosphate + Geranylgeranyl diphosphate → PPi + H+ + pendp in the stroma_0. geranylgeranyl diphosphate isopentenyl diphosphate transtransferase d0 (EC 2.5.1.81), encoded by 494049 or 927264 or 934063 or 895751.
- Isopentenyldiphosphate + Geranylgeranyl diphosphate → PPi + H+ + pendp in the mitochondria_0. geranylgeranyl diphosphate isopentenyl diphosphate transtransferase m0 (EC 2.5.1.81), encoded by 494049 or 927264 or 934063 or 895751.
- Isopentenyldiphosphate + Geranylgeranyl diphosphate → PPi + H+ + pendp in the endoplasmic_Reticulum_0. geranylgeranyl diphosphate isopentenyl diphosphate transtransferase r0 (EC 2.5.1.81), encoded by 494049 or 927264 or 934063 or 895751.